One subsystem of lane821s003036_shovill (franciscozorrilla/soil_auxo), a genome-scale metabolic model of an organism or community that the file does not name: 111 reactions and 94 genes.
The model file names no subsystems; reactions are grouped by the subsystem or pathway that their identifiers have in BiGG, VMH, KEGG or MetaCyc, so a group may be only a fragment of its pathway.

reaction | equation | compartment | EC | gene rule | PMID
3  AMP transport inout via proton symport | 3 AMP [extracellular space] + H+ [extracellular space] → 3 AMP [cytosol] + H+ [cytosol] | several | - | - | -
3  CMP transport in via proton symport | 3 CMP [extracellular space] + H+ [extracellular space] → 3 CMP [cytosol] + H+ [cytosol] | several | - | - | -
3GMP transport via diffusion (extracellular to cytoplasm) | Guanosine 3 phosphate [extracellular space] ⇌ Guanosine 3 phosphate [cytosol] | several | - | - | -
3  UMP transport in via proton symport | 3 UMP [extracellular space] + H+ [extracellular space] → 3 UMP [cytosol] + H+ [cytosol] | several | - | - | -
Trans-4-Hydroxy-L-proline transport (transport mechanism unknown - evidence from biolog data) | Trans 4 Hydroxy L proline [extracellular space] ⇌ Trans 4 Hydroxy L proline [cytosol] | several | - | - | -
L arabinitol transport via passive diffusion | L Arabinitol [extracellular space] ⇌ L Arabinitol [cytosol] | several | - | - | -
N-Acetyl-D-glucosamine transport via PEP:Pyr PTS | N-Acetyl-D-glucosamine [extracellular space] + Phosphoenolpyruvate [cytosol] → N-Acetyl-D-glucosamine 6-phosphate [cytosol] + Pyruvate [cytosol] | several | - | - | -
Adenosine transport in via proton symport | Adenosine [extracellular space] + H+ [extracellular space] → Adenosine [cytosol] + H+ [cytosol] | several | - | contig00001_919 | -
L-alanine transport via ABC system | L-Alanine [extracellular space] + ATP [cytosol] + H2O [cytosol] → ADP [cytosol] + L-Alanine [cytosol] + H+ [cytosol] + Phosphate [cytosol] | several | - | contig00002_735 and contig00002_736 and contig00003_695 | -
L-arabinose transport via ABC system | L-Arabinose [extracellular space] + ATP [cytosol] + H2O [cytosol] → ADP [cytosol] + L-Arabinose [cytosol] + H+ [cytosol] + Phosphate [cytosol] | several | 3.6.3.17 | contig00002_330 and contig00004_173 | -
L-arabinose transport via proton symport | L-Arabinose [extracellular space] + H+ [extracellular space] → L-Arabinose [cytosol] + H+ [cytosol] | several | - | contig00002_1027 or contig00002_32 | -
Butanesulfonate transport via ABC system | ATP [cytosol] + Butanesulfonate [extracellular space] + H2O [cytosol] → ADP [cytosol] + Butanesulfonate [cytosol] + H+ [cytosol] + Phosphate [cytosol] | several | - | contig00002_343 and contig00002_776 | -
Cadmium transport out via ABC system | ATP [cytosol] + Cadmium [cytosol] + H2O [cytosol] → ADP [cytosol] + Cadmium [extracellular space] + H+ [cytosol] + Phosphate [cytosol] | several | 3.6.3.3, 3.6.3.46 | contig00004_585 | -
Cadminum transport out via antiport | Cadmium [cytosol] + H+ [extracellular space] + Potassium [extracellular space] → Cadmium [extracellular space] + H+ [cytosol] + Potassium [cytosol] | several | - | contig00003_775 | -
Potassium transport via uniport (facilitated diffusion) | Potassium [extracellular space] ⇌ Potassium [cytosol] | several | - | contig00006_86 | -
Cellobiose transport via ATP transporter | ATP [cytosol] + Cellobiose [extracellular space] + H2O [cytosol] → ADP [cytosol] + Cellobiose [cytosol] + H+ [cytosol] + Phosphate [cytosol] | several | - | (contig00004_509 and contig00005_181) or (contig00004_508 and contig00005_180 and contig00005_183) | -
Methanethiol diffusion | Methanethiol [extracellular space] ⇌ Methanethiol [cytosol] | several | - | - | -
Choline transport via ABC system | ATP [cytosol] + Choline [extracellular space] + H2O [cytosol] → ADP [cytosol] + Choline [cytosol] + H+ [cytosol] + Phosphate [cytosol] | several | - | contig00004_162 or contig00006_147 | -
CMP transport inout via proton symport | CMP [extracellular space] + H+ [extracellular space] → CMP [cytosol] + H+ [cytosol] | several | - | - | -
Cobalt transport via ABC system | ATP [cytosol] + Co2+ [extracellular space] + H2O [cytosol] → ADP [cytosol] + Co2+ [cytosol] + H+ [cytosol] + Phosphate [cytosol] | several | - | contig00001_636 | -
Cytosine transport in via proton symport | Cytosine [extracellular space] + H+ [extracellular space] → Cytosine [cytosol] + H+ [cytosol] | several | - | contig00001_919 | -
Major Facilitator(MFS) TCDB:2.A.1.14.6 | Chloride [extracellular space] ⇌ Chloride [cytosol] | several | - | - | -
Copper export via ATPase | ATP [cytosol] + Copper [cytosol] + H2O [cytosol] → ADP [cytosol] + Copper [extracellular space] + H+ [cytosol] + Phosphate [cytosol] | several | 3.6.3.4 | contig00001_648 or contig00004_154 | -
D-alanine transport via proton symport | D-Alanine [extracellular space] + H+ [extracellular space] → D-Alanine [cytosol] + H+ [cytosol] | several | - | contig00001_1017 | -
Dextrin transport in via proton symport | Dextrin [extracellular space] + H+ [extracellular space] → Dextrin [cytosol] + H+ [cytosol] | several | - | - | -
Dipeptide transport via ABC system  cgly | ATP [cytosol] + Cys Gly [extracellular space] + H2O [cytosol] → ADP [cytosol] + Cys Gly [cytosol] + H+ [cytosol] + Phosphate [cytosol] | several | - | contig00001_350 and contig00004_59 | -
Dipeptide transport via ABC system  gly asn | ATP [cytosol] + Gly asn L [extracellular space] + H2O [cytosol] → ADP [cytosol] + Gly asn L [cytosol] + H+ [cytosol] + Phosphate [cytosol] | several | - | contig00001_350 and contig00004_59 | -
Ethanolamine transport inout via proton symport | Ethanolamine [extracellular space] + H+ [extracellular space] → Ethanolamine [cytosol] + H+ [cytosol] | several | - | contig00002_115 | -
Ethanesulfonate transport via ABC system | ATP [cytosol] + Ethanesulfonate [extracellular space] + H2O [cytosol] → ADP [cytosol] + Ethanesulfonate [cytosol] + H+ [cytosol] + Phosphate [cytosol] | several | - | contig00002_343 and contig00002_776 | -
Iron (II) transport via ABC system | ATP [cytosol] + Fe2+ [extracellular space] + H2O [cytosol] → ADP [cytosol] + Fe2+ [cytosol] + H+ [cytosol] + Phosphate [cytosol] | several | - | contig00005_153 | -
Iron (III) transport via ABC system | ATP [cytosol] + Iron (Fe3+) [extracellular space] + H2O [cytosol] → ADP [cytosol] + Iron (Fe3+) [cytosol] + H+ [cytosol] + Phosphate [cytosol] | several | 3.6.3.30 | contig00006_56 | -
Iron  III  dicitrate transport via ABC system | ATP [cytosol] + 2 Citrate [extracellular space] + Iron (Fe3+) [extracellular space] + H2O [cytosol] → ADP [cytosol] + 2 Citrate [cytosol] + Iron (Fe3+) [cytosol] + H+ [cytosol] + Phosphate [cytosol] | several | - | contig00003_217 | -
D-fructose transport via PEP:Pyr PTS | D-Fructose [extracellular space] + Phosphoenolpyruvate [cytosol] → D-Fructose 1-phosphate [cytosol] + Pyruvate [cytosol] | several | - | contig00003_656 | -
G6P_Bt | Beta D glucose 6 phosphate [extracellular space] ⇌ Beta D glucose 6 phosphate [cytosol] | several | - | - | -
D-galactonate transport via proton symport, reversible | D-Galactonate [extracellular space] + H+ [extracellular space] → D-Galactonate [cytosol] + H+ [cytosol] | several | - | contig00003_295 | -
Galactomannan transport via ABC system | ATP [cytosol] + Galactomannan(n=4 repeat units mannose, alpha-1,4 man) [extracellular space] + H2O [cytosol] → ADP [cytosol] + Galactomannan(n=4 repeat units mannose, alpha-1,4 man) [cytosol] + H+ [cytosol] + Phosphate [cytosol] | several | - | contig00002_1012 and contig00004_59 | -
Galactomannan transport via ABC system | ATP [cytosol] + Galactomannan(n=6 repeat units mannose, alpha-1,4 man) [extracellular space] + H2O [cytosol] → ADP [cytosol] + Galactomannan(n=6 repeat units mannose, alpha-1,4 man) [cytosol] + H+ [cytosol] + Phosphate [cytosol] | several | - | contig00002_1012 and contig00004_59 | -
D-Galacturonate transport (transport mechanism unknown - evidence from biolog data) | D-Galacturonate [extracellular space] ⇌ D-Galacturonate [cytosol] | several | - | - | -
D-galacturonate transport via proton symport, reversible | D-Galacturonate [extracellular space] + H+ [extracellular space] → D-Galacturonate [cytosol] + H+ [cytosol] | several | - | contig00002_812 | -
D-galactose transport via ABC system | ATP [cytosol] + D-Galactose [extracellular space] + H2O [cytosol] → ADP [cytosol] + D-Galactose [cytosol] + H+ [cytosol] + Phosphate [cytosol] | several | 3.6.3.17 | contig00004_122 and contig00004_123 | -
D galactose transport in via proton symport | D-Galactose [extracellular space] + H+ [extracellular space] → D-Galactose [cytosol] + H+ [cytosol] | several | - | contig00002_1027 | -
Glucomannan transport via ABC system | ATP [cytosol] + Glucomannan (n=4 repeat units, glc beta-1,4 man) [extracellular space] + H2O [cytosol] → ADP [cytosol] + Glucomannan (n=4 repeat units, glc beta-1,4 man) [cytosol] + H+ [cytosol] + Phosphate [cytosol] | several | - | contig00002_1012 and contig00004_59 | -
Glucomannan transport via ABC system | ATP [cytosol] + Glucomannan (n=6 repeat units, glc beta-1,4 man) [extracellular space] + H2O [cytosol] → ADP [cytosol] + Glucomannan (n=6 repeat units, glc beta-1,4 man) [cytosol] + H+ [cytosol] + Phosphate [cytosol] | several | - | contig00002_1012 and contig00004_59 | -
D-glucuronate transport via proton symport, reversible | D-Glucuronate [extracellular space] + H+ [extracellular space] → D-Glucuronate [cytosol] + H+ [cytosol] | several | - | contig00002_812 | -
D-glucose transport via ABC system | ATP [cytosol] + D-Glucose [extracellular space] + H2O [cytosol] → ADP [cytosol] + D-Glucose [cytosol] + H+ [cytosol] + Phosphate [cytosol] | several | 3.6.3.17 | contig00004_122 and contig00004_123 | -
L-glutamine transport via ABC system | ATP [cytosol] + L-Glutamine [extracellular space] + H2O [cytosol] → ADP [cytosol] + L-Glutamine [cytosol] + H+ [cytosol] + Phosphate [cytosol] | several | 3.6.3.21 | contig00004_162 or (contig00001_18 and contig00001_19 and contig00001_20) or (contig00004_189 and contig00004_190 and contig00004_191) | -
Glucan transport via ATP transporter | ATP [cytosol] + Beta-1,3/1,4-glucan (Barley, n=6, Glc beta1->3,4 Glc) [extracellular space] + H2O [cytosol] → ADP [cytosol] + Beta-1,3/1,4-glucan (Barley, n=6, Glc beta1->3,4 Glc) [cytosol] + H+ [cytosol] + Phosphate [cytosol] | several | - | contig00005_182 | -
Glucan transport via ATP transporter | ATP [cytosol] + Beta-1,3/1,4-glucan (Barley, n=4, Glc beta1->3,4 Glc) [extracellular space] + H2O [cytosol] → ADP [cytosol] + Beta-1,3/1,4-glucan (Barley, n=4, Glc beta1->3,4 Glc) [cytosol] + H+ [cytosol] + Phosphate [cytosol] | several | - | contig00005_182 | -
Glycine betaine transport via ABC system | ATP [cytosol] + Glycine betaine [extracellular space] + H2O [cytosol] → ADP [cytosol] + Glycine betaine [cytosol] + H+ [cytosol] + Phosphate [cytosol] | several | - | contig00006_147 or (contig00002_392 and contig00002_393) or (contig00002_391 and contig00002_392 and contig00002_393) | -
Sn-Glycerol 3-phosphate transport via ABC system | ATP [cytosol] + Glycerol 3-phosphate [extracellular space] + H2O [cytosol] → ADP [cytosol] + Glycerol 3-phosphate [cytosol] + H+ [cytosol] + Phosphate [cytosol] | several | 3.6.3.20 | contig00001_607 and contig00001_668 and contig00004_175 | -
H2s transport (diffusion) | Hydrogen sulfide [cytosol] ⇌ Hydrogen sulfide [extracellular space] | several | - | none (spontaneous) | -
Hexanesulfonate transport via ABC system | ATP [cytosol] + H2O [cytosol] + Hexanesulfonate [extracellular space] → ADP [cytosol] + H+ [cytosol] + Hexanesulfonate [cytosol] + Phosphate [cytosol] | several | - | contig00002_343 and contig00002_776 | -
Ydroxyphenylacetate transport in via proton symporter | 4-Hydroxyphenylacetate [extracellular space] + H+ [extracellular space] → 4-Hydroxyphenylacetate [cytosol] + H+ [cytosol] | several | - | - | -
L-isoleucine transport via ABC system | ATP [cytosol] + H2O [cytosol] + L-Isoleucine [extracellular space] → ADP [cytosol] + H+ [cytosol] + L-Isoleucine [cytosol] + Phosphate [cytosol] | several | - | contig00002_735 and contig00002_736 and contig00003_695 | -
Inositol transport in via ABC transport | ATP [cytosol] + H2O [cytosol] + Myo-Inositol [extracellular space] → ADP [cytosol] + H+ [cytosol] + Myo-Inositol [cytosol] + Phosphate [cytosol] | several | - | contig00004_105 | -
Inosine transport in via proton symport | H+ [extracellular space] + Inosine [extracellular space] → H+ [cytosol] + Inosine [cytosol] | several | - | contig00001_919 | -
Isethionate transport via ABC system | ATP [cytosol] + H2O [cytosol] + Isethionate [extracellular space] → ADP [cytosol] + H+ [cytosol] + Isethionate [cytosol] + Phosphate [cytosol] | several | - | contig00002_343 and contig00002_776 | -
Lactose transport via ABC system (import) | ATP [cytosol] + H2O [cytosol] + Lactose [extracellular space] → ADP [cytosol] + H+ [cytosol] + Lactose [cytosol] + Phosphate [cytosol] | several | - | contig00005_182 or (contig00004_224 and contig00004_225 and contig00004_226) | -
L-leucine transport via ABC system | ATP [cytosol] + H2O [cytosol] + L-Leucine [extracellular space] → ADP [cytosol] + H+ [cytosol] + L-Leucine [cytosol] + Phosphate [cytosol] | several | - | contig00002_735 and contig00002_736 and contig00003_695 | -
L-leucine transport in via sodium symport | L-Leucine [periplasm] + Sodium [periplasm] ⇌ L-Leucine [cytosol] + Sodium [cytosol] | several | - | - | -
Laminoribiose transport via ABC-transporter | ATP [cytosol] + H2O [cytosol] + Laminaribiose [extracellular space] → ADP [cytosol] + H+ [cytosol] + Laminaribiose [cytosol] + Phosphate [cytosol] | several | - | (contig00004_122 and contig00004_123) or (contig00004_508 and contig00005_180 and contig00005_183) | -
L lysine transport out via proton antiport reversible | H+ [extracellular space] + L-Lysine [cytosol] → H+ [cytosol] + L-Lysine [extracellular space] | several | - | contig00001_1105 | -
Maltotriose transport via ABC system | ATP [cytosol] + H2O [cytosol] + Maltotriose [extracellular space] → ADP [cytosol] + H+ [cytosol] + Maltotriose [cytosol] + Phosphate [cytosol] | several | 3.6.3 | contig00004_122 or (contig00004_122 and contig00004_123) | -
Maltose transport via ABC system | ATP [cytosol] + H2O [cytosol] + Maltose [extracellular space] → ADP [cytosol] + H+ [cytosol] + Maltose [cytosol] + Phosphate [cytosol] | several | 3.6.3.19 | contig00004_122 or contig00004_318 or (contig00004_122 and contig00004_123) or (contig00004_318 and contig00004_319) or (contig00004_34 and contig00004_35 and contig00004_36) | -
Mannobiose transport via ABC transporter | ATP [cytosol] + H2O [cytosol] + Mannobiose (beta-1,4) [extracellular space] → ADP [cytosol] + H+ [cytosol] + Mannobiose (beta-1,4) [cytosol] + Phosphate [cytosol] | several | - | (contig00004_509 and contig00005_181) or (contig00004_509 and contig00004_512 and contig00005_181) | -
Mannotriose transport via ABC transporter | ATP [cytosol] + H2O [cytosol] + Mannotriose (beta-1,4) [extracellular space] → ADP [cytosol] + H+ [cytosol] + Mannotriose (beta-1,4) [cytosol] + Phosphate [cytosol] | several | - | contig00004_509 and contig00005_181 | -
Mannotetraose transport via ABC transporter | ATP [cytosol] + H2O [cytosol] + Mannotetraose [extracellular space] → ADP [cytosol] + H+ [cytosol] + Mannotetraose [cytosol] + Phosphate [cytosol] | several | - | contig00004_509 and contig00005_181 | -
Melibiose transport via ABC system (import) | ATP [cytosol] + H2O [cytosol] + Melibiose [extracellular space] → ADP [cytosol] + H+ [cytosol] + Melibiose [cytosol] + Phosphate [cytosol] | several | - | contig00004_122 and contig00004_123 | -
D-methionine transport via ABC system | ATP [cytosol] + H2O [cytosol] + D-Methionine [extracellular space] → ADP [cytosol] + H+ [cytosol] + D-Methionine [cytosol] + Phosphate [cytosol] | several | - | contig00003_186 or (contig00004_435 and contig00004_436) | -
L methionine R oxide transport via ABC system | ATP [cytosol] + H2O [cytosol] + L methionine R oxide [extracellular space] → ADP [cytosol] + H+ [cytosol] + L methionine R oxide [cytosol] + Phosphate [cytosol] | several | - | contig00003_186 or (contig00004_435 and contig00004_436) | -
L-methionine transport via ABC system | ATP [cytosol] + H2O [cytosol] + L-Methionine [extracellular space] → ADP [cytosol] + H+ [cytosol] + L-Methionine [cytosol] + Phosphate [cytosol] | several | - | contig00003_186 or (contig00004_435 and contig00004_436) | -
Mannitol transport via PEP:Pyr PTS | D-Mannitol [extracellular space] + Phosphoenolpyruvate [cytosol] → D-Mannitol 1-phosphate [cytosol] + Pyruvate [cytosol] | several | - | contig00001_358 | -
Manganese transport via ABC system | ATP [cytosol] + H2O [cytosol] + Manganese [extracellular space] → ADP [cytosol] + H+ [cytosol] + Manganese [cytosol] + Phosphate [cytosol] | several | 3.6.3.35 | contig00003_540 or (contig00002_575 and contig00003_234) | -
Manganese transport in via proton symport | H+ [extracellular space] + Manganese [extracellular space] → H+ [cytosol] + Manganese [cytosol] | several | - | contig00002_714 | -
Molybdate transport via ABC system | ATP [cytosol] + H2O [cytosol] + Molybdate [extracellular space] → ADP [cytosol] + H+ [cytosol] + Molybdate [cytosol] + Phosphate [cytosol] | several | 3.6.3.29 | contig00004_266 or contig00004_267 or contig00004_72 | -
Methanesulfonate transport via ABC system | ATP [cytosol] + H2O [cytosol] + Methanesulfonate [extracellular space] → ADP [cytosol] + H+ [cytosol] + Methanesulfonate [cytosol] + Phosphate [cytosol] | several | - | contig00002_343 and contig00002_776 | -
OXAt_1 | Oxalate [extracellular space] ⇌ Oxalate [cytosol] | several | - | - | -
Phosphate transport via ABC system | ATP [cytosol] + H2O [cytosol] + Phosphate [extracellular space] → ADP [cytosol] + H+ [cytosol] + 2 Phosphate [cytosol] | several | 3.6.3.27 | contig00004_456 | -
Phosphate transport in/out via three Na+ symporter | 3 Sodium [extracellular space] + Phosphate [extracellular space] → 3 Sodium [cytosol] + Phosphate [cytosol] | several | - | - | -
Propanoyl phosphate transport (transport mechanism unknown - evidence from biolog data) | Propanoyl phosphate [extracellular space] ⇌ Propanoyl phosphate [cytosol] | several | - | - | -
L-proline transport via ABC system | ATP [cytosol] + H2O [cytosol] + L-Proline [extracellular space] → ADP [cytosol] + H+ [cytosol] + Phosphate [cytosol] + L-Proline [cytosol] | several | - | contig00002_391 and contig00002_392 and contig00002_393 | -
Putrescine transport via ABC system | ATP [cytosol] + H2O [cytosol] + Putrescine [extracellular space] → ADP [cytosol] + H+ [cytosol] + Phosphate [cytosol] + Putrescine [cytosol] | several | 3.6.3.31 | contig00004_162 or (contig00001_820 and contig00001_822) | -
Agmatine/putrescine antiporter (periplasm) | Agmatine [periplasm] + Putrescine [cytosol] ⇌ Agmatine [cytosol] + Putrescine [periplasm] | several | - | - | -
Riboflavin transport in via proton symport | H+ [extracellular space] + Riboflavin C17H20N4O6 [extracellular space] → H+ [cytosol] + Riboflavin C17H20N4O6 [cytosol] | several | - | - | -
L-rhamnose transport (ATP-dependent) | ATP [cytosol] + H2O [cytosol] + L-Rhamnose [extracellular space] → ADP [cytosol] + H+ [cytosol] + Phosphate [cytosol] + L-Rhamnose [cytosol] | several | - | contig00002_1013 and contig00004_58 | -
Sulfate transport in via proton symport | H+ [extracellular space] + Sulfate [extracellular space] → H+ [cytosol] + Sulfate [cytosol] | several | - | contig00003_528 or contig00003_703 or contig00004_306 | -
Spermidine transport via ABC system | ATP [cytosol] + H2O [cytosol] + Spermidine [extracellular space] → ADP [cytosol] + H+ [cytosol] + Phosphate [cytosol] + Spermidine [cytosol] | several | 3.6.3.31 | contig00004_162 or (contig00001_820 and contig00001_822) | -
Sulfoacetate transport via ABC system | ATP [cytosol] + H2O [cytosol] + Sulfoacetate [extracellular space] → ADP [cytosol] + H+ [cytosol] + Phosphate [cytosol] + Sulfoacetate [cytosol] | several | - | contig00002_343 and contig00002_776 | -
Sulfate transport via ABC system | ATP [cytosol] + H2O [cytosol] + Sulfate [extracellular space] → ADP [cytosol] + H+ [cytosol] + Phosphate [cytosol] + Sulfate [cytosol] | several | 3.6.3.25 | contig00004_266 | -
Sulfur diffusion | Sulfur [extracellular space] ⇌ Sulfur [cytosol] | several | - | none (spontaneous) | -
Taurine transport via ABC system | ATP [cytosol] + H2O [cytosol] + Taurine [extracellular space] → ADP [cytosol] + H+ [cytosol] + Phosphate [cytosol] + Taurine [cytosol] | several | 3.6.3.36 | contig00002_343 and contig00002_776 | -
Trehalose  transport via ABC system | ATP [cytosol] + H2O [cytosol] + Trehalose [extracellular space] → ADP [cytosol] + H+ [cytosol] + Phosphate [cytosol] + Trehalose [cytosol] | several | - | contig00004_122 | -
Thiosulfate transport via ABC system | ATP [cytosol] + H2O [cytosol] + Thiosulfate [extracellular space] → ADP [cytosol] + H+ [cytosol] + Phosphate [cytosol] + Thiosulfate [cytosol] | several | 3.6.3.25 | contig00004_266 | -
L tyrosine reversible transport via proton symport | H+ [extracellular space] + L-Tyrosine [extracellular space] → H+ [cytosol] + L-Tyrosine [cytosol] | several | - | - | -
L-valine transport via ABC system | ATP [cytosol] + H2O [cytosol] + L-Valine [extracellular space] → ADP [cytosol] + H+ [cytosol] + Phosphate [cytosol] + L-Valine [cytosol] | several | - | contig00002_735 and contig00002_736 and contig00003_695 | -
Xylotriose ABC transport | ATP [cytosol] + H2O [cytosol] + Xylotriose [extracellular space] → ADP [cytosol] + H+ [cytosol] + Phosphate [cytosol] + Xylotriose [cytosol] | several | - | contig00004_510 and contig00005_182 | -
Oligo-xylan ABC transport | ATP [cytosol] + H2O [cytosol] + Xylan (4 backbone units, 1 glcur side chain) [extracellular space] → ADP [cytosol] + H+ [cytosol] + Phosphate [cytosol] + Xylan (4 backbone units, 1 glcur side chain) [cytosol] | several | - | (contig00004_510 and contig00005_182) or (contig00001_350 and contig00002_1013 and contig00004_58) | -
Xylobiose ABC transport | ATP [cytosol] + H2O [cytosol] + Xylobiose [extracellular space] → ADP [cytosol] + H+ [cytosol] + Phosphate [cytosol] + Xylobiose [cytosol] | several | - | contig00004_510 and contig00005_182 | -
D-xylose transport via ABC system | ATP [cytosol] + H2O [cytosol] + D-Xylose [extracellular space] → ADP [cytosol] + H+ [cytosol] + Phosphate [cytosol] + D-Xylose [cytosol] | several | - | (contig00001_372 and contig00001_983) or (contig00004_510 and contig00005_182) or (contig00001_350 and contig00002_1013 and contig00004_58) | -
D-xylose transport in via proton symport | H+ [extracellular space] + D-Xylose [extracellular space] → H+ [cytosol] + D-Xylose [cytosol] | several | - | contig00002_1027 | -
Facilitated diffusion | Folate [extracellular space] → Folate [cytosol] | several | - | - | -
Acetoin transport via ABC system | R Acetoin [extracellular space] + ATP [cytosol] + H2O [cytosol] → R Acetoin [cytosol] + ADP [cytosol] + H+ [cytosol] + Phosphate [cytosol] | several | - | contig00001_788 and contig00002_395 and contig00002_841 | -
Acetoin efflux  via ABC system | R Acetoin [cytosol] + ATP [cytosol] + H2O [cytosol] → R Acetoin [extracellular space] + ADP [cytosol] + H+ [cytosol] + Phosphate [cytosol] | several | - | contig00001_788 and contig00002_395 and contig00002_841 | -
Calcium efflux  via ABC system | ATP [cytosol] + Calcium [cytosol] + H2O [cytosol] → ADP [cytosol] + Calcium [extracellular space] + H+ [cytosol] + Phosphate [cytosol] | several | 3.6.3.8 | contig00001_521 | -
Citrate transport in via Ca complex | Calcium [extracellular space] + Citrate [extracellular space] + H+ [extracellular space] → Calcium [cytosol] + Citrate [cytosol] + H+ [cytosol] | several | - | contig00005_37 | -
Nickel transport via ABC system | ATP [cytosol] + H2O [cytosol] + Nickel [extracellular space] → ADP [cytosol] + H+ [cytosol] + Nickel [cytosol] + Phosphate [cytosol] | several | 3.6.3.24 | contig00001_349 and contig00001_350 and contig00001_885 and contig00003_724 | -
Nickel transport in/out via permease(noH+) | Nickel [cytosol] ⇌ Nickel [extracellular space] | several | - | - | -
D-ribose transport via ABC system | ATP [cytosol] + H2O [cytosol] + D-Ribose [extracellular space] → ADP [cytosol] + H+ [cytosol] + Phosphate [cytosol] + D-Ribose [cytosol] | several | 3.6.3.17 | contig00004_199 or (contig00001_1115 and contig00001_1116 and contig00004_199) | -
D ribose transport out via ABC system | ATP [cytosol] + H2O [cytosol] + D-Ribose [cytosol] → ADP [cytosol] + H+ [cytosol] + Phosphate [cytosol] + D-Ribose [extracellular space] | several | - | contig00001_1115 and contig00001_1116 and contig00004_199 | -
Zinc transport out via antiport | H+ [extracellular space] + Potassium [extracellular space] + Zinc [cytosol] → H+ [cytosol] + Potassium [cytosol] + Zinc [extracellular space] | several | - | contig00003_775 | -
Zinc transport via ABC system | ATP [cytosol] + H2O [cytosol] + Zinc [extracellular space] → ADP [cytosol] + H+ [cytosol] + Phosphate [cytosol] + Zinc [cytosol] | several | 3.6.3.5 | contig00001_636 or contig00002_573 or contig00003_540 or (contig00002_575 and contig00003_234) | -

Genes: contig00001_788, contig00002_395, contig00002_841, contig00001_919, contig00002_735, contig00002_736, contig00003_695, contig00002_330, contig00004_173, contig00002_1027, contig00002_32, contig00002_343, contig00002_776, contig00001_521, contig00004_585, contig00003_775, contig00004_509, contig00005_181, contig00004_508, contig00005_180, contig00005_183, contig00004_162, contig00006_147, contig00005_37, contig00001_636, contig00001_648, contig00004_154, contig00001_1017, contig00001_350, contig00004_59, contig00002_115, contig00005_153, contig00006_56, contig00003_217, contig00003_656, contig00003_295, contig00002_1012, contig00002_812, contig00004_122, contig00004_123, contig00001_18, contig00001_19, contig00001_20, contig00004_189, contig00004_190, contig00004_191, contig00005_182, contig00002_392, contig00002_393, contig00002_391, contig00001_607, contig00001_668, contig00004_175, contig00004_105, contig00006_86, contig00004_224, contig00004_225, contig00004_226, contig00001_1105, contig00004_318, contig00004_319, contig00004_34, contig00004_35, contig00004_36, contig00004_512, contig00003_186, contig00004_435, contig00004_436, contig00001_358, contig00003_540, contig00002_575, contig00003_234, contig00002_714, contig00004_266, contig00004_267, contig00004_72, contig00001_349, contig00001_885, contig00003_724, contig00004_456, contig00001_820, contig00001_822, contig00004_199, contig00001_1115, contig00001_1116, contig00002_1013, contig00004_58, contig00003_528, contig00003_703, contig00004_306, contig00004_510, contig00001_372, contig00001_983, contig00002_573

Subsystem: Transport